AGORA2 Streptococcus mutans NLML8: Arginine and proline metabolism
Organism: Streptococcus mutans NLML8
21 reactions and 23 genes.

- N-acetyl-L-glutamate(2-) + ATP => N-acetyl-L-gamma-glutamyl phosphate(3-) + ADP in the cytosol. acetylglutamate kinase (EC 2.7.2.8), encoded by 857115.3.974_19_1.peg. MetaNetX MNXR382.
- N(2)-acetyl-L-ornithine + 2-Oxoglutarate <=> 2-acetamido-5-oxopentanoate + L-glutamate in the cytosol. acetylornithine transaminase (EC 2.6.1.11), encoded by 857115.3.973_7.peg. MetaNetX MNXR30610.
- ATP + L-glutamate => ADP + L-Glutamate 5-phosphate in the cytosol. glutamate 5-kinase (EC 2.7.2.11), encoded by 857115.3.44.peg. MetaNetX MNXR32778.
- L-Glutamate 5-phosphate + H+ + NADPH <=> L-Glutamate 5-semialdehyde + NADP+ + phosphate in the cytosol. Glutamate-5-semialdehyde dehydrogenase, reversible (EC 1.2.1.41), encoded by 857115.3.45.peg. MetaNetX MNXR2454.
- S-Adenosyl-L-methionine + H+ => S-Adenosylmethioninamine + CO2 in the cytosol. Adenosylmethionine Decarboxylase (EC 4.1.1.50), no gene assigned. Rhea 15984; KEGG R00178; MetaNetX MNXR95455.
- agmatinium(2+) + H2O => N-Carbamoylputrescine + Ammonium in the cytosol. Agmantine deiminase (EC 3.5.3.12), encoded by SMU88_RS01470 or WP_002268459.1. MetaNetX MNXR81576.
- 4-Guanidinobutanamide + H2O => 4-Guanidinobutanoate + Ammonium in the cytosol. amidase (EC 3.5.1.4), encoded by SMU88_RS03370. MetaNetX MNXR81677.
- 4-Aminobutanoate + L-arginine <=> 4-Guanidinobutanoate + Ornithine in the cytosol. L-Arginine:glycine amidinotransferase, encoded by SMU88_RS08110.
- H2O + 2-Phenylacetamide => Ammonium + phenylacetate in the cytosol. amidase (EC 3.5.1.4), encoded by SMU88_RS03370. MetaNetX MNXR81678.
- Acetamide + H2O => Acetate + Ammonium in the cytosol. amidase (EC 3.5.1.4), encoded by SMU88_RS03370. MetaNetX MNXR81680.
- Acrylamide + H2O => acrylate + Ammonium in the cytosol. amidase (EC 3.5.1.4), encoded by SMU88_RS03370. MetaNetX MNXR81681.
- ATP + CO2 + Ammonium <=> ADP + Carbamoyl phosphate + 2 H+ in the cytosol. Carbamate kinase (EC 2.7.2.2), encoded by SMU88_RS01465 or arcC. MetaNetX MNXR81878.
- N(2)-acetyl-L-ornithine + Carbamoyl phosphate => N-Acetyl-L-citrulline + phosphate in the cytosol. N-acetylornithine carbamoyltransferase (EC 2.1.3.9), encoded by SMU88_RS02505 or WP_002300969.1. MetaNetX MNXR8742.
- 2-Oxoglutarate + erythro-4-hydroxy-L-glutamate(1-) => 4-hydroxy-2-oxoglutarate(2-) + L-glutamate in the cytosol. L-Erythro-4-Hydroxyglutamate:2-Oxoglutarate Aminotransferase (EC 2.6.1.1), encoded by WP_002263716.1 or SMU88_RS04665 or SMU88_RS05025 or SMU88_RS07575. MetaNetX MNXR33771.
- gamma-glutamyl-gamma-butyraldehyde + H2O + NADP+ <=> gamma-glutamyl-gamma aminobutyric acid + 2 H+ + NADPH in the cytosol. gamma-glutamyl-gamma aminobutyric acid dehydrogenase (EC 1.2.1.-), encoded by SMU88_RS08875 or WP_002300229.1. MetaNetX MNXR2598.
- gamma-glutamyl-gamma-butyraldehyde + H2O + NAD+ <=> gamma-glutamyl-gamma aminobutyric acid + 2 H+ + NADH in the cytosol. Gamma-glutamyl-gamma aminobutyric acid dehydrogenase, NAD (EC 1.2.1.-), encoded by WP_002300229.1 or SMU88_RS08875. MetaNetX MNXR85589.
- 5-Methylthioadenosine + H2O => 5-Methylthio-D-ribose + Adenine in the cytosol. methylthioadenosine nucleosidase (EC 3.2.2.16), encoded by SMU88_RS08270 and SMU88_RS08270. MetaNetX MNXR3638.
- NADP+ + L-proline <=> 1-Pyrroline-5-carboxylate + 2 H+ + NADPH in the cytosol. L-ProlineNADP+ 5-oxidoreductase (EC 1.5.1.2), encoded by WP_002263447.1 or SMU88_RS02075. MetaNetX MNXR7299.
- NAD+ + L-proline => 1-Pyrroline-5-carboxylate + 2 H+ + NADH in the cytosol. L-ProlineNAD+ 5-Oxidoreductase (EC 1.5.1.2, 1.5.99.8), encoded by WP_002263447.1 or SMU88_RS02075. Rhea 14108; KEGG R01248; MetaNetX MNXR102303.
- Putrescine + Spermidine <=> trimethylenediaminium + Homospermidine in the cytosol. Spermidine:putrescine 4-aminobutyltransferase, encoded by WP_002265957.1 or SMU88_RS05060.
- 2 Putrescine <=> Homospermidine + Ammonium in the cytosol. Putrescine:putrescine 4-aminobutyltransferase (ammonia-forming), encoded by SMU88_RS05060 or WP_002265957.1.